Sulfur metabolism in Amazonia massiliensis MS4
Subsystem of AGORA2 Amazonia massiliensis MS4, a genome-scale metabolic model of Amazonia massiliensis MS4, version 2.01. It holds 3 reactions and 5 genes.

- AMP + FAD + 2 H+ + Sulfite <-> 5-adenylyl sulfate(2-) + FADH2 in the cytosol. AMP,sulfite:(FAD) oxidoreductase (EC 1.8.99.2), encoded by Amazonia_massiliensis_MS4.RAST.CDS.563 and Amazonia_massiliensis_MS4.RAST.CDS.562.
- ATP + GTP + H2O + sulfate -> 5-adenylyl sulfate(2-) + GDP + phosphate + Diphosphate in the cytosol. Sulfate adenyltransferase (EC 2.7.7.4), encoded by Amazonia_massiliensis_MS4.RAST.CDS.565 and Amazonia_massiliensis_MS4.RAST.CDS.564.
- H+ + NADPH + Oxidized thioredoxin <-> NADP+ + Reduced thioredoxin in the cytosol. Thioredoxin reductase (EC 1.8.1.9), encoded by Amazonia_massiliensis_MS4.RAST.CDS.111.